One subsystem of iOpol_ita (iAMB-RWTH-Aachen/Opol-GSMM), a genome-scale metabolic model of an organism or community that the file does not name: 22 reactions and 17 genes.
The model file names no subsystems; reactions are grouped by the subsystem or pathway that their identifiers have in BiGG, VMH, KEGG or MetaCyc, so a group may be only a fragment of its pathway.

reaction | equation | compartment | EC | gene rule | PMID
acetyl-CoA C-acetyltransferase, mitochondrial | 2 Acetyl-CoA => CoA + Acetoacetyl-CoA | mitochondrion | 2.3.1.9 | OGAPODRAFT_16634 | -
aldehyde dehydrogenase (indole-3-acetaldehyde, NAD), mitochondrial | NAD+ + H2O + Indole-3-acetaldehyde => 2 H+ + NADH + Indole-3-acetate | mitochondrion | 1.2.1.3 | OGAPODRAFT_50694 or OGAPODRAFT_16764 or OGAPODRAFT_16764 | -
tryptophan transaminase | 2-Oxoglutarate + L-Tryptophan <=> L-Glutamate + Indolepyruvate | cytosol | 2.6.1.27 | OGAPODRAFT_98096 or OGAPODRAFT_17449 | -
2-oxoadipate shuttle (cytosol/mitochondria) | 2-Oxoglutarate [cytosol] + 2-Oxoadipate [mitochondrion] <=> 2-Oxoadipate [cytosol] + 2-Oxoglutarate [mitochondrion] | several | - | OGAPODRAFT_15517 | -
5-Hydroxyindoleacetaldehyde:oxygen oxidoreductase | H2O + Oxygen + 5-Hydroxyindoleacetaldehyde => H+ + H2O2 + 5-Hydroxyindoleacetate | cytosol | 1.2.3.1 | - | -
5-Hydroxyindoleacetaldehyde:NAD+ oxidoreductase | H2O + NAD+ + 5-Hydroxyindoleacetaldehyde => 2 H+ + NADH + 5-Hydroxyindoleacetate | cytosol | 1.2.1.3 | OGAPODRAFT_98060 | -
3-hydroxyacyl-CoA dehydratase (3-hydroxybutanoyl-CoA) (perioxisome) | H2O + Crotonoyl-CoA => (S)-3-Hydroxybutanoyl-CoA | peroxisome | 4.2.1.17 | OGAPODRAFT_16776 or OGAPODRAFT_81917 | -
3-hydroxyacyl-CoA dehydrogenase (acetoacetyl-CoA) (peroxisome) | NAD+ + (S)-3-Hydroxybutanoyl-CoA => H+ + NADH + Acetoacetyl-CoA | peroxisome | 1.1.1.35 | OGAPODRAFT_15214 or OGAPODRAFT_16476 | -
tryptophan synthase (indoleglycerol phosphate) | C'-(3-Indolyl)-glycerol 3-phosphate <=> Glyceraldehyde 3-phosphate + Indole | cytosol | 4.2.1.20 | OGAPODRAFT_17363 | -
L-tryptophan:oxygen 2-oxidoreductase (decarboxylating) | Oxygen + L-Tryptophan => H2O + CO2 + Indole-3-acetamide | cytosol | 1.13.12.3 | - | -
L-Tryptophan:oxygen 2,3-oxidoreductase (decyclizing) | Oxygen + L-Tryptophan => L-Formylkynurenine | cytosol | 1.13.11.11, 1.13.11.52 | OGAPODRAFT_16660 | -
L-Formylkynurenine hydrolase | H2O + L-Formylkynurenine => H+ + L-Alanine + Formylanthranilate | cytosol | 3.7.1.3 | OGAPODRAFT_15342 | -
N-Formyl-L-kynurenine amidohydrolase | H2O + L-Formylkynurenine => H+ + Formate + L-Kynurenine | cytosol | 3.5.1.9 | OGAPODRAFT_100208 | -
L-Kynurenine:2-oxoglutarate aminotransferase | 2-Oxoglutarate + L-Kynurenine => L-Glutamate + 4-(2-Aminophenyl)-2,4-dioxobutanoate | cytosol | 2.6.1.7 | OGAPODRAFT_100208 | -
kynureninase | H2O + L-Kynurenine => H+ + L-Alanine + Anthranilate | cytosol | 3.7.1.3 | OGAPODRAFT_15342 | -
kynurenine 3-monooxygenase | H+ + NADPH + Oxygen + L-Kynurenine => H2O + NADP + 3-Hydroxy-L-kynurenine | cytosol | 1.14.13.9 | OGAPODRAFT_75001 | -
3-Hydroxy-L-kynurenine hydrolase | H2O + 3-Hydroxy-L-kynurenine => L-Alanine + 3-Hydroxyanthranilate | cytosol | 3.7.1.3 | OGAPODRAFT_15342 | -
3-hydroxyanthranilate 3,4-dioxygenase | Oxygen + 3-Hydroxyanthranilate => H+ + 2-Amino-3-carboxymuconate semialdehyde | cytosol | 1.13.11.6 | OGAPODRAFT_84229 | -
Quinolinate Synthase (Eukaryotic) | 2-Amino-3-carboxymuconate semialdehyde => H2O + H+ + Quinolinate | cytosol | - | - | -
picolinic acid decarboxylase | H+ + 2-Amino-3-carboxymuconate semialdehyde => CO2 + 2-Aminomuconate semialdehyde | cytosol | 4.1.1.45 | - | -
aminomuconate-semialdehyde dehydrogenase | H2O + NAD+ + 2-Aminomuconate semialdehyde => 2 H+ + NADH + 2-Aminomuconate | cytosol | 1.2.1.32 | - | -
2-aminomuconate reductase | H2O + H+ + NADH + 2-Aminomuconate => NAD+ + Ammonium + 2-Oxoadipate | cytosol | 1.5.1.- | - | -

Subsystem: Tryptophan metabolism